Clostridium bolteae ATCC BAA-613 (cgj-tang/MAMBO_MCMC_run): Pyruvate metabolism
Organism: Enterocloster bolteae
13 reactions and 28 genes.
The model file names no subsystems; reactions are grouped by the subsystem or pathway that their identifiers have in BiGG, VMH, KEGG or MetaCyc, so a group may be only a fragment of its pathway.

1. aldehyde dehydrogenase (aminoacetaldehyde, nad[c]), EC 1.2.1.3
   Aminoacetaldehyde + Water + Nicotinamide adenine dinucleotide <=> Glycine + 2 proton + Nicotinamide adenine dinucleotide - reduced  (cytosol)
   Genes: 0000000.0.peg.2841 [g30] or 0000000.0.peg.5742 [g31]

2. acetate kinase, EC 2.7.2.1
   acetate + ATP <=> Acetyl phosphate + ADP  (cytosol)
   Genes: 0000000.0.peg.2608 [g53]

3. phosphotransacetylase, EC 2.3.1.8
   Acetyl-CoA + hydrogenphosphate <=> Acetyl phosphate + Coenzyme A  (cytosol)
   Genes: 0000000.0.peg.2609 [g1046]

4. 2-Oxogluterate synthase, EC 1.2.4.2, 1.8.1.4, 2.3.1.61
   carbon dioxide + Nicotinamide adenine dinucleotide - reduced + Succinyl-CoA => 2-Oxoglutarate + Coenzyme A + Nicotinamide adenine dinucleotide  (cytosol)
   Genes: 411902.9.peg.5767 [g114]

5. alcohol dehydrogenase (ethanol), EC 1.1.1.1
   ethanol + Nicotinamide adenine dinucleotide <=> acetaldehyde + proton + Nicotinamide adenine dinucleotide - reduced  (cytosol)
   Genes: 0000000.0.peg.1214 [g39] or 0000000.0.peg.1865 [g170] or 0000000.0.peg.5473 [g40]

6. acetaldehyde dehydrogenase (acetylating), EC 1.2.1.10
   acetaldehyde + Coenzyme A + Nicotinamide adenine dinucleotide <=> Acetyl-CoA + proton + Nicotinamide adenine dinucleotide - reduced  (cytosol)
   Genes: 0000000.0.peg.1214 [g39] or 0000000.0.peg.5473 [g40]

7. Acetyl-CoA:carbon-dioxide ligase (ADP-forming), EC 6.4.1.2
   Acetyl-CoA + Carboxybiotin-carboxyl-carrier protein => Holocarboxylase (biotin covalent bound to Lys residue of apoC) + Malonyl-CoA  (cytosol)
   Genes: (0000000.0.peg.1686 [g42] and 0000000.0.peg.2180 [g43]) or 0000000.0.peg.2180 [g43]

8. Pyruvate-flavodoxin oxidoreductase (EC 1.2.7.-), EC 1.2.7.1
   Acetyl-CoA + carbon dioxide + Reduced ferredoxin <=> Coenzyme A + Oxidized ferredoxin + proton + pyruvate  (cytosol)
   Genes: 0000000.0.peg.1761 [g1017] or (0000000.0.peg.5248 [g1018] and 0000000.0.peg.5249 [g1019] and 0000000.0.peg.5250 [g1020] and 0000000.0.peg.5251 [g1021])

9. D-lactate dehydrogenase, EC 1.1.1.28
   (R)-lactate + Nicotinamide adenine dinucleotide <=> proton + Nicotinamide adenine dinucleotide - reduced + pyruvate  (cytosol)
   Genes: 0000000.0.peg.5811 [g470]

10. L-Lactate dehydrogenase, reversible, EC 1.1.2.3
   2 Ferricytochrome c + (S)-lactate <=> 2 Ferrocytochrome C + 2 proton + pyruvate  (cytosol)
   Genes: 0000000.0.peg.2454 [g833]

11. pyruvate formate lyase, EC 2.3.1.54
   Coenzyme A + pyruvate => Acetyl-CoA + Formate  (cytosol)
   Genes: (0000000.0.peg.2317 [g978] and 0000000.0.peg.2318 [g917]) or (0000000.0.peg.2335 [g918] and 0000000.0.peg.2336 [g919] and 0000000.0.peg.2337 [g979]) or (0000000.0.peg.6029 [g920] and 0000000.0.peg.6030 [g980]) or 0000000.0.peg.6045 [g921]

12. D-Lactate dehydrogenase irreversible, EC 1.1.2.4, 1.1.2.5
   2 Ferricytochrome c + (R)-lactate => 2 Ferrocytochrome C + 2 proton + pyruvate  (cytosol)
   Genes: 0000000.0.peg.5811 [g470]

13. oxaloacetate decarboxylase, EC 1.1.1.38, 1.1.1.40, 4.1.1.3
   proton + Oxaloacetate => carbon dioxide + pyruvate  (cytosol)
   Genes: (0000000.0.peg.2175 [g912] and 0000000.0.peg.2177 [g913]) or 0000000.0.peg.767 [g914]

Genes: 0000000.0.peg.2841, 0000000.0.peg.5742, 0000000.0.peg.1214, 0000000.0.peg.5473, 0000000.0.peg.1686, 0000000.0.peg.2180, 0000000.0.peg.2608, 411902.9.peg.5767, 0000000.0.peg.1865, 0000000.0.peg.5811, 0000000.0.peg.2454, 0000000.0.peg.2175, 0000000.0.peg.2177, 0000000.0.peg.767, 0000000.0.peg.2317, 0000000.0.peg.2318, 0000000.0.peg.2335, 0000000.0.peg.2336, 0000000.0.peg.2337, 0000000.0.peg.6029, 0000000.0.peg.6030, 0000000.0.peg.6045, 0000000.0.peg.1761, 0000000.0.peg.5248, 0000000.0.peg.5249, 0000000.0.peg.5250, 0000000.0.peg.5251, 0000000.0.peg.2609